Fructose and mannose metabolism in Homo sapiens
Subsystem of iBM3063 (saranicolesousa/S4WC), a genome-scale metabolic model of Homo sapiens. It holds 10 reactions and 13 genes.
The model file names no subsystems; reactions are grouped by the subsystem or pathway that their identifiers have in BiGG, VMH, KEGG or MetaCyc, so a group may be only a fragment of its pathway.

reaction | equation | compartment | EC | gene rule | PMID
D-fructose 1-phosphate D-glyceraldehyde-3-phosphate-lyase | D-fructose 1-phosphate <-> D-glyceraldehyde + dihydroxyacetone phosphate | cytosol | 4.1.2.13 | GZMB | -
L-Fuculose-1-phosphate lactaldehyde-lyase | L-fuculose 1-phosphate <-> (S)-lactaldehyde + dihydroxyacetone phosphate | cytosol | 4.1.2.17 | IGKV@ | -
D-sorbitol dehydrogenase (D-fructose producing) | D-glucitol + NAD -> D-fructose + H+ + NADH | cytosol | 1.1.1.14 | HBA1 | -
ATP:D-fructose 6-phosphotransferase | ATP + D-fructose -> ADP + H+ + beta-D-Fructose 6-phosphate | cytosol | 2.7.1.1 | FRA10F | -
ATP:D-fructose-6-phosphate 2-phosphotransferase | ATP + beta-D-Fructose 6-phosphate -> ADP + beta-D-fructose 2,6-bisphosphate + H+ | cytosol | 2.7.1.105, 3.1.3.46 | WFS1 | -
fructose-2,6-bisphosphate 2-phosphatase | beta-D-fructose 2,6-bisphosphate + H2O -> D-fructose 6-phosphate + phosphate | cytosol | 3.1.3.46 | WFS1 or FRA11I | -
6-phosphofructo-2-kinase | ATP + D-fructose 6-phosphate -> ADP + beta-D-fructose 2,6-bisphosphate + H+ | cytosol | 2.7.1.105 | KYAT1 or S1PR1 | -
mannose-1-phosphate guanylyltransferase | D-mannose 1-phosphate + GTP + H+ -> diphosphate + GDP-alpha-D-mannose | cytosol | 2.7.7.13 | GUCA2B | -
GDP-alpha-D-mannose[c]<=>GDP[c]+mannan[c] | GDP-alpha-D-mannose <-> GDP + H+ + mannan | cytosol | - | EPHB3 or EIF5A | -
[1,4-(N-Acetyl-beta-D-glucosaminyl)]n glycanohydrolase | chitin + H2O <-> N-Acetyl-D-glucosamine | cytosol | 3.2.1.14 | TYMP or CRAT | -

Genes: KYAT1, S1PR1, GZMB, HBA1, WFS1, FRA11I, GUCA2B, FRA10F, TYMP, CRAT, IGKV@, EPHB3, EIF5A